A KEGG organism pathway
Organism: Chlamydia trachomatis RC-L2/55 (Prokaryotes > Bacteria > Chlamydiota > Chlamydia)
Genes are placed on KEGG's reference pathway by orthology. The organism may not use every step.
Only part of this genome's gene assignments is listed here.

## Genes
  mnmA (CTRC55_01480): tRNA-specific 2-thiouridylase MnmA [K00566; EC 2.8.1.13]
  CTRC55_01330: putative cysteine desulfurase [K04487; EC 2.8.1.7]
  CTRC55_03820: cysteine desulfurase [K04487; EC 2.8.1.7]

Name of this pathway: Sulfur relay system - Chlamydia trachomatis RC-L2/55
KEGG pathway ctrc04122
Class: Genetic Information Processing > Folding, sorting and degradation

Ubiquitin and ubiquitin-like proteins (Ubls) are signalling messengers that control many cellular functions, such as cell proliferation, apoptosis, and DNA repair. It is suggested that Ub-protein modification evolved from prokaryotic sulfurtransfer systems. Molybdenum cofactor (Moco) and thiamin are sulfur-containing cofactors whose biosynthesis includes a key sulfur transfer step that uses unique sulfur carrier proteins, MoaD and ThiS. Ubiquitin, MoaD, and ThiS are all structurally related proteins whose C-termini are activated through adenylation by homologous E1-like enzymes. s2T biosynthesis may share similar chemistry with Moco and thiamin synthesis. In Saccharomyces cerevisiae, Urm1 and Uba4 function as part of a ubl protein conjugation system, though they have sequence homology to bacterial sulfur-transfer enzymes and the ability to function in sulfur transfer.
